EMBL GEMs Pseudomonas monteilii USDA ARS USMARC 56711: Lysine metabolism
Organism: Pseudomonas monteilii USDA ARS USMARC 56711
17 reactions and 14 genes.
The model file names no subsystems; reactions are grouped by the subsystem or pathway that their identifiers have in BiGG, VMH, KEGG or MetaCyc, so a group may be only a fragment of its pathway.

reaction | equation | compartment | EC | gene rule | PMID
LYSMO: Lysine oxygenase | L-Lysine + O2 -> CO2 + H+ + H2O + 5-Aminopentanamide | cytosol | 1.13.12.2 | WP_060392245.1 | -
APENTAMAH | H2O + 5-Aminopentanamide -> 5-Aminopentanoate + Ammonia | cytosol | 3.5.1.30 | WP_060392244.1 | -
APTNAT: 5-aminopentanoate:2-oxoglutarate aminotransferase | 2-Oxoglutarate + 5-Aminopentanoate <-> L-Glutamate + 5-Oxopentanoate | cytosol | 2.6.1.48 | WP_060392111.1 or WP_060393376.1 | -
AATA: 2 aminoadipate transaminase | L-Glutamate + 2 Oxoadipate <-> 2-Oxoglutarate + L 2 Aminoadipate | cytosol | 2.6.1.39 | - | -
DLYSOXGAT: D Lysine2 oxoglutarate aminotransferase | 2-Oxoglutarate + D-Lysine <-> D-Glutamate + 6-Amino-2-oxohexanoate | cytosol | - | WP_060393847.1 | -
AOXHEXCYCL: PPD2CSPp spontaneous cyclization reaction | 6-Amino-2-oxohexanoate <-> H2O + Delta1-Piperideine-2-carboxylate | cytosol | - | - | -
1PPDCRc: L PipecolateNADP 2 oxidoreductase | H+ + NADPH + Delta1-Piperideine-2-carboxylate -> NADP+ + L-Pipecolate | cytosol | 1.5.1.21 | WP_060393848.1 | -
LPCOXc: L Pipecolateoxygen 1 6 oxidoreductase | O2 + L-Pipecolate -> H+ + Hydrogen peroxide + 2,3,4,5-Tetrahydropyridine-2-carboxylate | cytosol | 1.5.3.7 | WP_060392048.1 | -
AADSACYCL: AAPSAS | H+ + H2O + 2,3,4,5-Tetrahydropyridine-2-carboxylate <-> L 2 Aminoadipate 6 semialdehyde | cytosol | 1.2.1.31, 1.4.1.18 | - | -
AASAD3: L-aminoadipate-semialdehyde dehydrogenase (NADH) | H2O + NAD+ + L 2 Aminoadipate 6 semialdehyde -> 2 H+ + NADH + L 2 Aminoadipate | cytosol | 1.2.1.31 | WP_060392047.1 | -
DLYSPYRAT: D Lysinepyruvate aminotransferase | Pyruvate + D-Lysine <-> D-Alanine + 6-Amino-2-oxohexanoate | cytosol | - | WP_060393847.1 | -
OXPTNDH: Glutarate-semialdehyde:NAD+ oxidoreductase | H2O + NAD+ + 5-Oxopentanoate -> 2 H+ + NADH + Glutarate | cytosol | 1.2.1.20 | WP_060392110.1 or WP_060393875.1 or WP_060394817.1 | -
GLCOAS: Glutaryl-CoA synthetase | ATP + CoA + Glutarate -> ADP + Phosphate + Glutaryl-CoA | cytosol | 6.2.1.6 | - | -
GLUTCOADHc: Glutaryl-CoA dehydrogenase (citosol) | FAD + H+ + Glutaryl-CoA -> Crotonoyl-CoA + CO2 + FADH2 | cytosol | 1.3.99.7 | WP_060395739.1 | -
LYSRC: Lysine racemase | L-Lysine <-> D-Lysine | cytosol | 5.1.1.9 | - | -
OXOADLR: 2 Oxoadipatelipoamde 2 oxidoreductase decarboxylating and acceptor succinylating | H+ + 2 Oxoadipate + Lipoamide -> CO2 + S-Glutaryldihydrolipoamide | cytosol | 1.2.4.2 | WP_060394213.1 | -
GLCOASYNT: Glutaryl CoAdihydrolipoamide S succinyltransferase | CoA + S-Glutaryldihydrolipoamide -> Dihydrolipoamide + Glutaryl-CoA | cytosol | 2.3.1.61 | WP_060394214.1 | -